Amino Acid Metabolism in an organism or community that the file does not name
Subsystem of SRR9205533.asm1 (Gibbons-Lab/2021_microbiome_course_data), a genome-scale metabolic model of an organism or community that the file does not name. It holds 30 reactions and 20 genes.
The model file names no subsystems; reactions are grouped by the subsystem or pathway that their identifiers have in BiGG, VMH, KEGG or MetaCyc, so a group may be only a fragment of its pathway.

1. 2-Acetolactate methylmutase
   (S)-2-Acetolactate → 2-Oxo-3-hydroxyisovalerate  (cytosol)
   Genes: k141_37_35

2. (R)-2,3-Dihydroxy-3-methylbutanoate:NADP+ oxidoreductase
   (R)-2,3-Dihydroxy-3-methylbutanoate + NADP+ ⇌ 2-Oxo-3-hydroxyisovalerate + H+ + NADPH  (cytosol)
   Genes: k141_37_35

3. 2 methylbutanal dehydrogenase acid forming
   2 methylbutyraldehyde + H2O + NAD+ ⇌ 2 methyl butanoic acid + 2 H+ + NADH  (cytosol)

4. Acetolactate synthase, EC 2.2.1.6
   (S)-2-Acetolactate + Thiamine diphosphate ⇌ Hydroxy ethyl Thiamin diphosphate + Pyruvate  (cytosol)
   Genes: k141_37_33

5. O3-Acetyl-L-serine acetate-lyase (adding hydrogen sulfide)
   O-Acetyl-L-serine + Reduced thioredoxin + Thiosulfate → Acetate + L-Cysteine + Sulfite + Oxidized thioredoxin + H+  (cytosol)
   Genes: k141_4_103

6. L-alanine dehydrogenase, EC 1.4.1.1
   L-Alanine + H2O + NAD+ → H+ + NADH + Ammonium + Pyruvate  (cytosol)
   Genes: k141_67_60
   Rhea 18405, 18406; KEGG R00396; MetaNetX MNXR95687

7. Aspartate-semialdehyde dehydrogenase
   4-Phospho-L-aspartate + NADPH + H+ ⇌ L-Aspartate 4-semialdehyde + NADP+ + Phosphate  (cytosol)
   Genes: k141_55_341

8. Carboxyspermidine dehydrogenase, EC 1.5.1.43
   L-Aspartate 4-semialdehyde + H+ + NADPH + Putrescine → Carboxyspermidine + H2O + NADP+  (cytosol)
   Genes: k141_56_8
   Rhea 34111, 34112; KEGG R09079; MetaNetX MNXR96936

9. Carboxynorspermidine decarboxylase, EC 4.1.1.96
   Carboxyspermidine + H+ → CO2 + Spermidine  (cytosol)
   Genes: k141_56_10
   Rhea 34095, 34096; KEGG R09081; MetaNetX MNXR96935

10. Carbamoyl-phosphate synthase (glutamine-hydrolysing)
   2 ATP + L-Glutamine + H2O + Bicarbonate → 2 ADP + Carbamoyl phosphate + L-Glutamate + 2 H+ + Phosphate  (cytosol)
   Genes: k141_4_182 and k141_4_183

11. Chorismate synthase
   5-O-(1-Carboxyvinyl)-3-phosphoshikimate → Chorismate + Phosphate  (cytosol)
   Genes: k141_9_17

12. Homocitrate synthase
   Acetyl-CoA + 2-Oxoglutarate + H2O + 2 H+ → CoA + 2 Hydroxybutane 1 2 4 tricarboxylate C7H7O7  (cytosol)
   Genes: k141_37_25
   MetaNetX MNXR100572

13. Homoserine kinase
   ATP + L-Homoserine → ADP + O-Phospho-L-homoserine + H+  (cytosol)
   Genes: k141_37_31

14. 3-isopropylmalate dehydrogenase
   3-Carboxy-2-hydroxy-4-methylpentanoate + NAD+ → (2S)-2-isopropyl-3-oxosuccinate + H+ + NADH  (cytosol)
   Genes: k141_37_29

15. (2S)-2-isopropyl-3-oxosuccinate decarboxylation (spontaneous)
   (2S)-2-isopropyl-3-oxosuccinate + H+ → 4-Methyl-2-oxopentanoate + CO2  (cytosol)

16. L-Aspartate 2-oxoglutarate aminotransferase
   L-Arogenate + Oxaloacetate ⇌ L-Aspartate + Prephenate + H+  (cytosol)
   Genes: k141_40_30

17. Argininosuccinate synthase, reversible
   L-Aspartate + ATP + L-Citrulline → AMP + N(omega)-(L-Arginino)succinate + Diphosphate + H+  (cytosol)
   Genes: k141_54_119

18. L-Histidinol NAD oxidoreductase
   L-Histidinol + NAD+ → H+ + L-Histidinal + NADH  (cytosol)
   Genes: k141_40_29

19. L-Histidinal NAD oxidoreductase
   H2O + L-Histidinal + NAD+ → 2 H+ + L-Histidine + NADH  (cytosol)
   Genes: k141_40_29

20. Ornithine cyclodeaminase
   Ornithine → Ammonium + L-Proline  (cytosol)
   Genes: k141_54_128

21. Phosphoribosyl-ATP pyrophosphatase
   H2O + 1-(5-Phosphoribosyl)-ATP → Diphosphate + 1-(5-Phosphoribosyl)-AMP + H+  (cytosol)
   Genes: k141_40_35

22. 2 oxobutanoyl coa phosphotransacetylation
   2-Methylbutanoyl-CoA + Phosphate → 2 methylbutanoyl p + CoA  (cytosol)

23. 2 methylbutanoyl p acyl kinase
   2 methylbutanoyl p + ADP → 2 methyl butanoic acid + ATP  (cytosol)
   Genes: k141_9_61

24. Isovaleryl coa phosphotransacetylation
   Isovaleryl-CoA + Phosphate → CoA + Isovaleryl phosphate  (cytosol)

25. Isovaleryl p acyl kinase
   ADP + Isovaleryl phosphate → 3 methylbutanoic acid + ATP  (cytosol)
   Genes: k141_9_61

26. Isobutyryl phosphotransacetylase
   Isobutyryl-CoA + Phosphate → CoA + Isobutyryl phosphate  (cytosol)

27. Isobutyryl p acyl kinase
   ADP + Isobutyryl phosphate → 2 methylpropanoic acid + ATP  (cytosol)
   Genes: k141_9_61

28. 2 methylpropanoic acid transport H symport
   2 methylpropanoic acid [cytosol] + H+ [cytosol] ⇌ 2 methylpropanoic acid [extracellular space] + H+ [extracellular space]

29. Phospho-threonine phosphatase
   H2O + L-Threonine O-3-phosphate ⇌ Phosphate + L-Threonine  (cytosol)

30. Shikimate kinase
   ATP + Shikimate → ADP + Shikimate 5-phosphate + H+  (cytosol)
   Genes: k141_40_174